A KEGG organism pathway
Organism: Paenarthrobacter ureafaciens (Prokaryotes > Bacteria > Actinomycetota > Paenarthrobacter)
Genes are placed on KEGG's reference pathway by orthology. The organism may not use every step.

Reaction sequence 1:
(1) D-Fructose 6-phosphate => D-Glucosamine 6-phosphate. L-Glutamine + D-Fructose 6-phosphate <=> L-Glutamate + D-Glucosamine 6-phosphate (R00768, EC 2.6.1.16). Catalysed by glutamine---fructose-6-phosphate transaminase (isomerizing): glmS (FV140_15835).
(2) D-Glucosamine 6-phosphate => alpha-D-Glucosamine 1-phosphate. alpha-D-Glucosamine 1-phosphate <=> D-Glucosamine 6-phosphate (R02060, EC 5.4.2.10). Catalysed by phosphoglucosamine mutase: FV140_15850.
(3) alpha-D-Glucosamine 1-phosphate => N-Acetyl-alpha-D-glucosamine 1-phosphate. Acetyl-CoA + alpha-D-Glucosamine 1-phosphate <=> CoA + N-Acetyl-alpha-D-glucosamine 1-phosphate (R05332, EC 2.3.1.157). Catalysed by bifunctional UDP-N-acetylglucosamine pyrophosphorylase / glucosamine-1-phosphate N-acetyltransferase: glmU (FV140_06690).
(4) N-Acetyl-alpha-D-glucosamine 1-phosphate => UDP-N-acetyl-alpha-D-glucosamine. UTP + N-Acetyl-alpha-D-glucosamine 1-phosphate <=> Diphosphate + UDP-N-acetyl-alpha-D-glucosamine (R00416, EC 2.7.7.23). Catalysed by bifunctional UDP-N-acetylglucosamine pyrophosphorylase / glucosamine-1-phosphate N-acetyltransferase: glmU.
(5) UDP-N-acetyl-alpha-D-glucosamine => UDP-N-acetyl-3-(1-carboxyvinyl)-D-glucosamine. Phosphoenolpyruvate + UDP-N-acetyl-alpha-D-glucosamine <=> UDP-N-acetyl-3-(1-carboxyvinyl)-D-glucosamine + Orthophosphate (R00660, EC 2.5.1.7). Catalysed by UDP-N-acetylglucosamine 1-carboxyvinyltransferase: FV140_13725, FV140_19095.
(6) UDP-N-acetyl-3-(1-carboxyvinyl)-D-glucosamine => UDP-N-acetylmuramate. UDP-N-acetylmuramate + NAD+ <=> UDP-N-acetyl-3-(1-carboxyvinyl)-D-glucosamine + NADH + H+ (R03191, EC 1.3.1.98). Catalysed by UDP-N-acetylmuramate dehydrogenase: FV140_16325. Alternatively: UDP-N-acetylmuramate + NADP+ <=> UDP-N-acetyl-3-(1-carboxyvinyl)-D-glucosamine + NADPH + H+ (R03192, EC 1.3.1.98). Catalysed by UDP-N-acetylmuramate dehydrogenase: FV140_16325.

Reaction sequence 2:
(1) alpha-D-Glucose => alpha-D-Glucose 6-phosphate. ATP + alpha-D-Glucose <=> ADP + alpha-D-Glucose 6-phosphate (R01786, EC 2.7.1.2). Catalysed by glucokinase: FV140_03840, FV140_07200, FV140_08325, FV140_09170. Alternatively: Polyphosphate + alpha-D-Glucose <=> Polyphosphate + alpha-D-Glucose 6-phosphate (R02189, EC 2.7.1.63). Catalysed by polyphosphate glucokinase: FV140_08535.
(2) alpha-D-Glucose 6-phosphate => D-Glucose 1-phosphate. D-Glucose 1-phosphate <=> alpha-D-Glucose 6-phosphate (R00959, EC 5.4.2.2). Catalysed by phosphoglucomutase: FV140_00355.
(3) D-Glucose 1-phosphate => UDP-glucose. UTP + D-Glucose 1-phosphate <=> Diphosphate + UDP-glucose (R00289, EC 2.7.7.9). Catalysed by UTP--glucose-1-phosphate uridylyltransferase: galU (FV140_15620).

Reaction sequence 3:
(1) D-Glucose 1-phosphate => dTDP-glucose. dTTP + D-Glucose 1-phosphate <=> Diphosphate + dTDP-glucose (R02328, EC 2.7.7.24). Catalysed by glucose-1-phosphate thymidylyltransferase: rfbA (FV140_10955).
(2) dTDP-glucose => dTDP-4-oxo-6-deoxy-D-glucose. dTDP-glucose <=> dTDP-4-oxo-6-deoxy-D-glucose + H2O (R06513, EC 4.2.1.46). Catalysed by dTDP-glucose 4,6-dehydratase: rfbB (FV140_10950).
(3) dTDP-4-oxo-6-deoxy-D-glucose <=> dTDP-4-dehydro-beta-L-rhamnose (R06514, EC 5.1.3.13). Catalysed by dTDP-4-dehydrorhamnose 3,5-epimerase/reductase: FV140_10945.
(4) dTDP-4-dehydro-beta-L-rhamnose => dTDP-L-rhamnose. dTDP-L-rhamnose + NADP+ <=> dTDP-4-dehydro-beta-L-rhamnose + NADPH + H+ (R02777, EC 1.1.1.133). Catalysed by dTDP-4-dehydrorhamnose 3,5-epimerase/reductase: FV140_10945.

Reaction sequence 4:
(1) D-Fructose 6-phosphate <=> D-Mannose 6-phosphate. D-Mannose 6-phosphate <=> D-Fructose 6-phosphate (R00772, EC 5.3.1.8). Catalysed by mannose-6-phosphate isomerase: manA (FV140_06530).
(2) D-Mannose 6-phosphate <=> D-Mannose 1-phosphate (R01818, EC 5.4.2.8). Catalysed by phosphomannomutase: FV140_03900, FV140_06890, FV140_09565.
(3) D-Mannose 1-phosphate => GDP-mannose. GTP + D-Mannose 1-phosphate <=> Diphosphate + GDP-mannose (R00885, EC 2.7.7.13). Catalysed by mannose-1-phosphate guanylyltransferase: FV140_06265.

Reaction sequence 5:
(1) alpha-D-Galactose => alpha-D-Galactose 1-phosphate. ATP + alpha-D-Galactose <=> ADP + alpha-D-Galactose 1-phosphate (R01092, EC 2.7.1.6). Catalysed by galactokinase: galK (FV140_06420).
(2) alpha-D-Galactose 1-phosphate => UDP-alpha-D-galactose. UDP-glucose + alpha-D-Galactose 1-phosphate <=> D-Glucose 1-phosphate + UDP-alpha-D-galactose (R00955, EC 2.7.7.12). Catalysed by UDPglucose--hexose-1-phosphate uridylyltransferase: galT (FV140_06425).

Reaction sequence 6:
(1) UDP-glucose <=> UDP-alpha-D-galactose (R00291, EC 5.1.3.2). Catalysed by UDP-glucose 4-epimerase: FV140_00480, galE (FV140_15320).
(2) UDP-alpha-D-galactose <=> UDP-alpha-D-galactofuranose (R00505, EC 5.4.99.9). Catalysed by UDP-galactopyranose mutase: glf (FV140_14715).

Reaction sequence 7 (genes listed for only part of it):
(1) Sedoheptulose 7-phosphate <=> D-glycero-beta-D-manno-Heptose 7-phosphate (R05645, EC 5.3.1.28). Catalysed by D-sedoheptulose 7-phosphate isomerase: FV140_00455, FV140_05650.
(2) D-glycero-beta-D-manno-Heptose 7-phosphate => D-glycero-beta-D-manno-Heptose 1,7-bisphosphate. ATP + D-glycero-beta-D-manno-Heptose 7-phosphate <=> ADP + D-glycero-beta-D-manno-Heptose 1,7-bisphosphate (R05646, EC 2.7.1.167). Catalysed by D-beta-D-heptose 7-phosphate kinase / D-beta-D-heptose 1-phosphate adenosyltransferase: rfaE2 (FV140_00460), rfaE2 (FV140_00475).
(3) D-glycero-beta-D-manno-Heptose 1,7-bisphosphate => D-glycero-beta-D-manno-Heptose 1-phosphate. D-glycero-beta-D-manno-Heptose 1,7-bisphosphate + H2O <=> D-glycero-beta-D-manno-Heptose 1-phosphate + Orthophosphate (R05647, EC 3.1.3.82). Catalysed by D-glycero-D-manno-heptose 1,7-bisphosphate phosphatase: FV140_00435.
(4) D-glycero-beta-D-manno-Heptose 1-phosphate => ADP-D-glycero-beta-D-manno-heptose. ATP + D-glycero-beta-D-manno-Heptose 1-phosphate <=> Diphosphate + ADP-D-glycero-beta-D-manno-heptose (R05644, EC 2.7.7.70). Catalysed by D-beta-D-heptose 7-phosphate kinase / D-beta-D-heptose 1-phosphate adenosyltransferase: rfaE2.
(5) ADP-D-glycero-beta-D-manno-heptose => ADP-L-glycero-beta-D-manno-heptose. Reaction R05176. No gene is listed for this step.

Reaction sequence 8 (genes listed for only part of it):
(1) Sedoheptulose 7-phosphate <=> D-glycero-alpha-D-manno-Heptose 7-phosphate (R09769, EC 5.3.1.28). Catalysed by D-sedoheptulose 7-phosphate isomerase: FV140_00455, FV140_05650.
(2) D-glycero-alpha-D-manno-Heptose 7-phosphate => D-glycero-alpha-D-manno-Heptose 1,7-bisphosphate. Reaction R09770. No gene is listed for this step.
(3) D-glycero-alpha-D-manno-Heptose 1,7-bisphosphate => D-glycero-alpha-D-manno-Heptose 1-phosphate. D-glycero-alpha-D-manno-Heptose 1,7-bisphosphate + H2O <=> D-glycero-alpha-D-manno-Heptose 1-phosphate + Orthophosphate (R09771, EC 3.1.3.83). Catalysed by D-glycero-D-manno-heptose 1,7-bisphosphate phosphatase: FV140_00435.
(4) D-glycero-alpha-D-manno-Heptose 1-phosphate => GDP-D-glycero-alpha-D-manno-heptose. Reaction R09772. No gene is listed for this step.

Further reactions:
- UDP-2-acetamido-3-amino-2,3-dideoxy-alpha-D-glucuronate => UDP-2,3-diacetamido-2,3-dideoxy-alpha-D-glucuronate. Acetyl-CoA + UDP-2-acetamido-3-amino-2,3-dideoxy-alpha-D-glucuronate <=> CoA + UDP-2,3-diacetamido-2,3-dideoxy-alpha-D-glucuronate (R10100, EC 2.3.1.201). Catalysed by UDP-2-acetamido-3-amino-2,3-dideoxy-glucuronate N-acetyltransferase: FV140_14730.
- UDP-N-acetyl-alpha-D-glucosamine <=> UDP-N-acetyl-D-mannosamine (R00420, EC 5.1.3.14). Catalysed by UDP-N-acetylglucosamine 2-epimerase (non-hydrolysing): FV140_16920.
- D-Glucose 1-phosphate => ADP-glucose. ATP + D-Glucose 1-phosphate <=> Diphosphate + ADP-glucose (R00948, EC 2.7.7.27). Catalysed by glucose-1-phosphate adenylyltransferase: glgC (FV140_10815).
- alpha-D-Glucose 6-phosphate <=> D-Fructose 6-phosphate (R13199, EC 5.3.1.9). Catalysed by glucose-6-phosphate isomerase: FV140_10620.
- UDP-L-arabinose <=> UDP-L-arabinofuranose (R09009, EC 5.4.99.9). Catalysed by UDP-galactopyranose mutase: glf.
- D-Fructose => D-Fructose 6-phosphate. ATP + D-Fructose <=> ADP + D-Fructose 6-phosphate (R00760, EC 2.7.1.4). Catalysed by fructokinase: FV140_00270, FV140_02325, FV140_20440.

Name of this pathway: Biosynthesis of nucleotide sugars - Paenarthrobacter ureafaciens
KEGG pathway pue01250
Class: Pathway map

Modules complete in this genome:
- UDP-Glc biosynthesis, Glc => UDP-Glc (M00549)
- UDP-Gal biosynthesis, Gal => UDP-Gal (M00554)
- dTDP-L-Rha biosynthesis, Glc-1P => dTDP-L-Rha (M00793)
- UDP-GlcNAc biosynthesis, prokaryotes, Fru-6P => UDP-GlcNAc (M00909)
- UDP-MurNAc biosynthesis, Fru-6P => UDP-MurNAc (M00995)
- UDP-Galf biosynthesis, UDP-Glc => UDP-Galf (M01004)
- GDP-Man biosynthesis, Fru-6P => GDP-Man (M01000)
